Pathway: Cyanoamino acid metabolism - Campylobacter coli CVM N29710
KEGG pathway ccc00460
Organism: Campylobacter coli CVM N29710 (Prokaryotes > Bacteria > Campylobacterota > Campylobacter)
Projected from a reference pathway through KEGG orthologs, so not all of it need apply to this organism.
Class: Metabolism > Metabolism of other amino acids

## Reactions
* alpha-Aminopropiononitrile => Alanine. alpha-Aminopropiononitrile + 2 H2O <=> Alanine + Ammonia (R03542, EC 3.5.5.1). Catalysed by nitrilase: G157_03665.
* gamma-Amino-gamma-cyanobutanoate => Glutamate. gamma-Amino-gamma-cyanobutanoate + 2 H2O <=> Glutamate + Ammonia (R01887, EC 3.5.5.1). Catalysed by nitrilase: G157_03665.
* L-Asparagine => L-Aspartate. L-Asparagine + H2O <=> L-Aspartate + Ammonia (R00485, EC 3.5.1.1). Catalysed by L-asparaginase: G157_00140.
* Glycine <=> L-Serine. 5,10-Methylenetetrahydrofolate + Glycine + H2O <=> Tetrahydrofolate + L-Serine (R00945, EC 2.1.2.1). Catalysed by glycine hydroxymethyltransferase: G157_06630.
